One subsystem of 35703.153 (emmamglass/ProbioticsAndWomensHealth), a genome-scale metabolic model of Citrobacter amalonaticus: 20 reactions and 35 genes.
The model file names no subsystems; reactions are grouped by the subsystem or pathway that their identifiers have in BiGG, VMH, KEGG or MetaCyc, so a group may be only a fragment of its pathway.
Identifiers like caf:AL524_17795 are KEGG genes, often of other species, which seem to stand in for this genome's matching genes.

1. Acylphosphatase, EC 3.6.1.7
   Acetylphosphate + H2O => Phosphate + Acetate + H+  (cytosol)
   Genes: caf:AL524_17795 or pecq:AD017_30410

2. ATP:acetate adenylyltransferase, EC 6.2.1.1
   ATP + Acetate => Acetyl adenylate + PPi  (cytosol)
   Genes: hyb:Q5W_03760 or caf:AL524_05250 or tts:Ththe16_1264

3. Acetyl Adenylate:Coa Acetyltransferase, EC 6.2.1.1
   CoA + Acetyl adenylate <=> AMP + Acetyl-CoA + H+  (cytosol)
   Genes: hyb:Q5W_03760 or caf:AL524_05250 or tts:Ththe16_1264

4. Pyruvate Formate Lyase, EC 2.3.1.54
   CoA + Pyruvate <=> Acetyl-CoA + Formate  (cytosol)
   Genes: caf:AL524_18470 or caf:AL524_18080 or pds:CAY62_10190 or caf:AL524_23525 or caf:AL524_04490

5. Acetyl-CoA hydrolase, EC 3.1.2.1
   H2O + Acetyl-CoA => CoA + Acetate + H+  (cytosol)
   Genes: lbi:LEPBI_I0851

6. Pyruvate:Ubiquinone Oxidoreductase, EC 1.2.5.1
   Ferricytochrome b1 + H2O + Pyruvate <=> Ferrocytochrome b1 + CO2 + Acetate + 2 H+  (cytosol)
   Genes: caf:AL524_18245

7. Malate Synthase, EC 2.3.3.9, 4.1.3.2
   H2O + Acetyl-CoA + Glyoxalate => CoA + H+ + L-Malate  (cytosol)
   Genes: caf:AL524_04855

8. 'malic' enzyme, EC 1.1.1.38, 1.1.1.39
   L-Malate + NAD <=> NADH + CO2 + Pyruvate  (cytosol)
   Genes: caf:AL524_15140

9. D-Lactate Dehydrogenase, EC 1.1.1.28
   D-Lactate + NAD <=> NADH + Pyruvate + H+  (cytosol)
   Genes: caf:AL524_11425 or caf:AL524_14615

10. NTP:pyruvate O2-phosphotransferase, EC 2.7.1.40
   NTP + Pyruvate <=> NDP + Phosphoenolpyruvate + H+  (cytosol)
   Genes: caf:AL524_13315 or caf:AL524_16045

11. Phosphoenolpyruvate Carboxylase, EC 4.1.1.31
   H2O + CO2 + Phosphoenolpyruvate <=> Phosphate + Oxaloacetate + H+  (cytosol)
   Genes: caf:AL524_04515

12. (S)-Malate:(acceptor) oxidoreductase, EC 1.1.5.4
   FAD + L-Malate <=> Oxaloacetate + FADH2  (cytosol)
   Genes: caf:AL524_11040

13. Malate Dehydrogenase (Oxaloacetate Decarboxylating) (Nadp+), EC 1.1.1.40
   NADP + L-Malate <=> NADPH + CO2 + Pyruvate  (cytosol)
   Genes: caf:AL524_09795

14. ATP:pyruvate, water phosphotransferase, EC 2.7.9.2
   H2O + ATP + Pyruvate => Phosphate + AMP + Phosphoenolpyruvate + 3 H+  (cytosol)
   Genes: caf:AL524_16190

15. Aldehyde Dehydrogenase, EC 1.2.1.22, 1.2.1.23, 1.2.1.3
   H2O + NAD + 2-Oxopropanal <=> NADH + Pyruvate + 2 H+  (cytosol)
   Genes: caf:AL524_14665

16. L-Lactate Dehydrogenase (Ferricytochrome), EC 1.1.2.3
   2 Cytochrome c3+ + L-Lactate <=> Pyruvate + 2 H+ + 2 Cytochrome c2+  (cytosol)
   Genes: caf:AL524_02255

17. D-Lactaldehyde Dehydrogenase, EC 1.1.1.21, 1.1.1.78, 1.1.1.79
   D-Lactaldehyde + NAD <=> 2-Oxopropanal + NADH + H+  (cytosol)
   Genes: caf:AL524_17180

18. (R)-S-Lactoylglutathione methylglyoxal-lyase (isomerizing), EC 4.4.1.5
   (R)-S-Lactoylglutathione <=> GSH + 2-Oxopropanal  (cytosol)
   Genes: caf:AL524_15855 or caf:AL524_14455 or gjf:M493_06915 or bme:BMEI0164

19. Glyoxalase Ii, EC 3.1.2.6
   (R)-S-Lactoylglutathione + H2O <=> GSH + H+ + D-Lactate  (cytosol)
   Genes: caf:AL524_21400 or xal:XALC_0596 or roc:HF520_14930 or skn:SKUN_00476 or srg:XF24_00487 or caf:AL524_17960

20. (S)-lactaldehyde:NAD+ oxidoreductase, EC 1.2.1.-, 1.2.1.21, 1.2.1.22
   H2O + NAD + L-Lactaldehyde <=> L-Lactate + NADH + 2 H+  (cytosol)
   Genes: caf:AL524_14665

Subsystem: Pyruvate metabolism